Ether lipid metabolism in Homo sapiens
Subsystem of HMR2 (ImNotaGit/MTA), a genome-scale metabolic model of Homo sapiens. It holds 15 reactions and 48 genes.

1. HMR_0703, EC 1.2.1.2
   2 H+ + 2 NADPH + palmitoyl-CoA → CoA + hexadecanol + 2 NADP+  (peroxisome)
   Genes: FAR2 or FAR1

2. HMR_0706, EC 2.3.1.42
   1-palmitoyl-dihydroxyacetone-phosphate + hexadecanol → GO3P + palmitate  (peroxisome)
   Genes: GNPAT

3. HMR_0705, EC 2.3.1.42
   DHAP + palmitoyl-CoA → 1-palmitoyl-dihydroxyacetone-phosphate + CoA  (peroxisome)
   Genes: GNPAT

4. HMR_0708, EC 2.3.1.42
   GO3P + H+ + NADPH → 1-hexadecylglycerol-3-phosphate + NADP+  (cytosol)
   Genes: GNPAT

5. HMR_7598, EC 3.1.3.4
   2-acyl-1-alkyl-sn-glycero-3-phosphate + H2O → 1-alkyl-2-acylglycerol + Pi  (cytosol)
   Genes: PLPP1 or LPIN2 or PLPPR2 or PLPPR4 or PLPPR3 or LPIN3 or LPIN1 or PLPP2 or PLPP5 or PLPP3 or PLPP4

6. HMR_7600, EC 2.7.8.2
   1-alkyl-2-acylglycerol + CDP-choline → 1-radyl-2-acyl-sn-glycero-3-phosphocholine + CMP  (cytosol)
   Genes: CHPT1 or CEPT1

7. HMR_7615, EC 3.1.1.4
   1-radyl-2-acyl-sn-glycero-3-phosphocholine + H2O → 1-organyl-2-lyso-sn-glycero-3-phosphocholine + fatty acid-LD-TG2 pool  (cytosol)
   Genes: PLA2G10 or PLA2G3 or PLA2G4C or PLA2G4A or PLA2G2D or PLA2G12A or PLA2G5 or PLA2G12B or PLA2G2F or PLA2G4D or PLB1 or PLA2G4F or JMJD7-PLA2G4B or PLA2G1B or PLAAT3 or PLA2G6 or PLA2G2C or PLA2G4E or PLA2G2A or PLA2G2E or PLA2G4B

8. HMR_7614, EC 2.3.1.23
   1-organyl-2-lyso-sn-glycero-3-phosphocholine + acyl-CoA-LD-TG2 pool → 1-radyl-2-acyl-sn-glycero-3-phosphocholine + CoA  (cytosol)
   Genes: LPCAT2 or LPCAT3 or LPCAT1 or LPCAT4

9. HMR_7604, EC 2.7.8.1
   1-alkenyl-2-acylglycerol + CDP-ethanolamine ⇌ CMP + O-1-alk-1-enyl-2-acyl-sn-glycero-3-phosphoethanolamine  (cytosol)
   Genes: CEPT1 or SELENOI

10. HMR_7603, EC 3.1.1.4
   H2O + O-1-alk-1-enyl-2-acyl-sn-glycero-3-phosphoethanolamine → 1-(1-alkenyl)-sn-glycero-3-phosphoethanolamine + fatty acid-LD-TG2 pool  (cytosol)
   Genes: PLA2G10 or PLA2G3 or PLA2G4C or PLA2G4A or PLA2G2D or PLA2G12A or PLA2G5 or PLA2G12B or PLA2G2F or PLA2G4D or PLB1 or PLA2G4F or JMJD7-PLA2G4B or PLA2G1B or PLAAT3 or PLA2G6 or PLA2G2C or PLA2G4E or PLA2G2A or PLA2G2E or PLA2G4B

11. HMR_7602, EC 2.3.1.23
   1-(1-alkenyl)-sn-glycero-3-phosphoethanolamine + acyl-CoA-LD-TG2 pool → CoA + O-1-alk-1-enyl-2-acyl-sn-glycero-3-phosphoethanolamine  (cytosol)
   Genes: LPCAT2 or LPCAT3 or LPCAT1 or LPCAT4

12. HMR_7605, EC 3.1.4.4
   H2O + O-1-alk-1-enyl-2-acyl-sn-glycero-3-phosphoethanolamine → 2-acyl-1-(1-alkenyl)-sn-glycero-3-phosphate + ethanolamine  (cytosol)
   Genes: PLD1 or PLD3 or PLD2 or PLD4

13. HMR_7606, EC 3.1.4.38
   1-(1-alkenyl)-sn-glycero-3-phosphoethanolamine + H2O → 1-(1-alkenyl)-sn-glycerol + ethanolamine-phosphate  (cytosol)
   Genes: ENPP6

14. HMR_7607, EC 3.1.4.39
   1-(1-alkenyl)-sn-glycero-3-phosphoethanolamine + H2O → 1-(1-alkenyl)-sn-glycero-3-phosphate + ethanolamine  (cytosol)
   Genes: ENPP2

15. HMR_7610, EC 2.7.8.2
   1-alkyl-2-acetyl-sn-glycerol + CDP-choline ⇌ 2-acetyl-1-alkyl-sn-glycero-3-phosphocholine + CMP  (cytosol)
   Genes: CHPT1 or CEPT1

Genes: FAR2, FAR1, GNPAT, PLPP1, LPIN2, PLPPR2, PLPPR4, PLPPR3, LPIN3, LPIN1, PLPP2, PLPP5, PLPP3, PLPP4, CHPT1, CEPT1, LPCAT2, LPCAT3, LPCAT1, LPCAT4, PLA2G10, PLA2G3, PLA2G4C, PLA2G4A, PLA2G2D, PLA2G12A, PLA2G5, PLA2G12B, PLA2G2F, PLA2G4D, PLB1, PLA2G4F, JMJD7-PLA2G4B, PLA2G1B, PLAAT3, PLA2G6, PLA2G2C, PLA2G4E, PLA2G2A, PLA2G2E, PLA2G4B, SELENOI, PLD1, PLD3, PLD2, PLD4, ENPP6, ENPP2